Phosphonate and phosphinate metabolism in Megasphaera elsdenii DSM 20460
Subsystem of Path2Models BMID000000140722, a genome-scale metabolic model of Megasphaera elsdenii DSM 20460. It holds 1 reaction and 1 gene.
The model assigns no subsystems; reactions are grouped by the KEGG pathway of their KEGG reaction, so a group may be only a fragment of its pathway. Arrows are two-way because the pipeline did not curate directions.

1. acetyl-CoA:demethylphosphinothricin N-acetyltransferase (MNXR18463_i), EC 2.3.1.-
   H(+) + CoA + N-acetyl demethylphosphinothricin <-> acetyl-CoA(4-) + demethyl-phosphinothricin  (intracellular)
   Genes: MELS_0591
   KEGG R08871